Path2Models BMID000000141914: Flavone and flavonol biosynthesis
Organism: Brucella melitensis biotype 2 (strain ATCC 23457)
2 reactions and 1 gene.
The model assigns no subsystems; reactions are grouped by the KEGG pathway of their KEGG reaction, so a group may be only a fragment of its pathway. Arrows are two-way because the pipeline did not curate directions.

1. S-Adenosyl-L-methionine:3',4',5-trihydroxy-3,7-dimethoxyflavone 4'-O-methyltransferase (MNXR7709_i), EC 2.1.1.83
   H(+) + S-adenosyl-L-homocysteine + 3',5-dihydroxy-3,4',7-trimethoxyflavone <-> S-adenosyl-L-methionine + 3',4',5-trihydroxy-3,7-dimethoxyflavone  (intracellular)
   Genes: MetaCyc_GJOX_1508_MONOMER

2. S-Adenosyl-L-methionine:3',4',5,7-tetrahydroxy-3-methoxyflavone 7-O-methyltransferase (MNXR7708_i), EC 2.1.1.82
   S-adenosyl-L-homocysteine + 3',4',5-trihydroxy-3,7-dimethoxyflavone <-> S-adenosyl-L-methionine + 3',4',5-trihydroxy-3-methoxyflavon-7-olate  (intracellular)